Selenoamino acid metabolism in an organism or community that the file does not name
Subsystem of SRR9206489.asm1 (Gibbons-Lab/2021_microbiome_course_data), a genome-scale metabolic model of an organism or community that the file does not name. It holds 6 reactions and 6 genes.
The model file names no subsystems; reactions are grouped by the subsystem or pathway that their identifiers have in BiGG, VMH, KEGG or MetaCyc, so a group may be only a fragment of its pathway.

- H2O + Se-Adenosylselenohomocysteine => Adenosine + Selenohomocysteine in the cytosol. Se-Adenosylselenohomocysteine hydrolase (EC 3.3.1.1), encoded by k141_84_38. MetaNetX MNXR104302.
- H2O + Se-Adenosylselenohomocysteine <=> Adenosine + Selenohomocysteine in the cytosol. Se-Adenosylselenohomocysteine hydrolase (EC 3.3.1.1), encoded by k141_84_38. MetaNetX MNXR104302.
- ATP + H+ + Selenate => Adenylylselenate + Diphosphate in the cytosol. Selenate adenylyltransferase (EC 2.7.7.4), encoded by k141_75_15 or (k141_75_16 and k141_75_17). MetaNetX MNXR104310.
- Adenylylselenate + ATP => 3'-Phosphoadenylylselenate + ADP + H+ in the cytosol. Adenylyl-selenate kinase (EC 2.7.1.25), encoded by k141_75_15 or (k141_75_16 and k141_75_17). MetaNetX MNXR95491.
- O-Acetyl-L-serine + Selenide => Acetate + Selenocysteine in the cytosol. O3-Acetyl-L-serine acetate-lyase (adding hydrogen sulfide), cytosol (EC 2.5.1.47), encoded by k141_13_7. KEGG R03601; MetaNetX MNXR95414.
- NADPH + Selenocysteine => L-Alanine + NADP+ + Selenide in the cytosol. Selenocysteine lyase (nadph), encoded by k141_121_9. MetaNetX MNXR104313.

Genes: k141_13_7, k141_75_15, k141_75_16, k141_75_17, k141_84_38, k141_121_9